A KEGG organism pathway
Organism: Synechococcus sp. PCC 6312 (Prokaryotes > Bacteria > Cyanobacteriota > Synechococcus)
Derived from the reference map by orthology, which does not show that the pathway is active here.

Reaction sequence 1
(1) Pyruvate => (S)-2-Acetolactate. (S)-2-Acetolactate + CO2 <=> 2 Pyruvate (R00226, EC 2.2.1.6). Catalysed by acetolactate synthase I/II/III large subunit: Syn6312_0162, Syn6312_1427; acetolactate synthase I/III small subunit: Syn6312_3243.
(2) (S)-2-Acetolactate <=> 3-Hydroxy-3-methyl-2-oxobutanoic acid (R05071, EC 1.1.1.86). Catalysed by ketol-acid reductoisomerase: Syn6312_3449.
(3) 3-Hydroxy-3-methyl-2-oxobutanoic acid => (R)-2,3-Dihydroxy-3-methylbutanoate. (R)-2,3-Dihydroxy-3-methylbutanoate + NADP+ <=> 3-Hydroxy-3-methyl-2-oxobutanoic acid + NADPH + H+ (R04440, EC 1.1.1.86). Catalysed by ketol-acid reductoisomerase: Syn6312_3449.
  Alternative to steps 2-3: (S)-2-Acetolactate => (R)-2,3-Dihydroxy-3-methylbutanoate. (R)-2,3-Dihydroxy-3-methylbutanoate + NADP+ <=> (S)-2-Acetolactate + NADPH + H+ (R04439, EC 1.1.1.86). Catalysed by ketol-acid reductoisomerase: Syn6312_3449.
(4) (R)-2,3-Dihydroxy-3-methylbutanoate => 3-Methyl-2-oxobutanoic acid. (R)-2,3-Dihydroxy-3-methylbutanoate <=> 3-Methyl-2-oxobutanoic acid + H2O (R04441, EC 4.2.1.9). Catalysed by dihydroxy-acid dehydratase: Syn6312_1791.
(5) 3-Methyl-2-oxobutanoic acid <=> L-Valine. L-Valine + 2-Oxoglutarate <=> 3-Methyl-2-oxobutanoic acid + L-Glutamate (R01214, EC 2.6.1.42). Catalysed by branched-chain amino acid aminotransferase: Syn6312_0577, Syn6312_1280.
(6) New starting compound: 2-Oxobutanoate => (S)-2-Aceto-2-hydroxybutanoate. Pyruvate + 2-Oxobutanoate <=> (S)-2-Aceto-2-hydroxybutanoate + CO2 (R08648, EC 2.2.1.6). Catalysed by acetolactate synthase I/II/III large subunit: Syn6312_0162, Syn6312_1427; acetolactate synthase I/III small subunit: Syn6312_3243.
(7) (S)-2-Aceto-2-hydroxybutanoate <=> (R)-3-Hydroxy-3-methyl-2-oxopentanoate (R05069, EC 1.1.1.86). Catalysed by ketol-acid reductoisomerase: Syn6312_3449.
(8) (R)-3-Hydroxy-3-methyl-2-oxopentanoate => (R)-2,3-Dihydroxy-3-methylpentanoate. (R)-2,3-Dihydroxy-3-methylpentanoate + NADP+ <=> (R)-3-Hydroxy-3-methyl-2-oxopentanoate + NADPH + H+ (R05068, EC 1.1.1.86). Catalysed by ketol-acid reductoisomerase: Syn6312_3449.
(9) (R)-2,3-Dihydroxy-3-methylpentanoate => (S)-3-Methyl-2-oxopentanoic acid. (R)-2,3-Dihydroxy-3-methylpentanoate <=> (S)-3-Methyl-2-oxopentanoic acid + H2O (R05070, EC 4.2.1.9). Catalysed by dihydroxy-acid dehydratase: Syn6312_1791.
(10) (S)-3-Methyl-2-oxopentanoic acid <=> L-Isoleucine. L-Isoleucine + 2-Oxoglutarate <=> (S)-3-Methyl-2-oxopentanoic acid + L-Glutamate (R02199, EC 2.6.1.42). Catalysed by branched-chain amino acid aminotransferase: Syn6312_0577, Syn6312_1280.

Reaction sequence 2
(1) L-Glutamate => N-Acetyl-L-glutamate. Acetyl-CoA + L-Glutamate <=> CoA + N-Acetyl-L-glutamate (R00259, EC 2.3.1.1). Catalysed by glutamate N-acetyltransferase / amino-acid N-acetyltransferase: Syn6312_0237.
(2) N-Acetyl-L-glutamate => N-Acetyl-L-glutamate 5-phosphate. ATP + N-Acetyl-L-glutamate <=> ADP + N-Acetyl-L-glutamate 5-phosphate (R02649, EC 2.7.2.8). Catalysed by acetylglutamate kinase: Syn6312_0010.
(3) N-Acetyl-L-glutamate 5-phosphate => N-Acetyl-L-glutamate 5-semialdehyde. N-Acetyl-L-glutamate 5-semialdehyde + Orthophosphate + NADP+ <=> N-Acetyl-L-glutamate 5-phosphate + NADPH + H+ (R03443, EC 1.2.1.38). Catalysed by N-acetyl-gamma-glutamyl-phosphate reductase: Syn6312_2182.
(4) N-Acetyl-L-glutamate 5-semialdehyde => N-Acetylornithine. N-Acetylornithine + 2-Oxoglutarate <=> N-Acetyl-L-glutamate 5-semialdehyde + L-Glutamate (R02283, EC 2.6.1.11). Catalysed by acetylornithine/N-succinyldiaminopimelate aminotransferase: Syn6312_1476.
(5) N-Acetylornithine => L-Ornithine. N-Acetylornithine + L-Glutamate <=> L-Ornithine + N-Acetyl-L-glutamate (R02282, EC 2.3.1.35). Catalysed by glutamate N-acetyltransferase / amino-acid N-acetyltransferase: Syn6312_0237.

Reaction sequence 3
(1) Oxaloacetate + Acetyl-CoA => Citrate. Citrate + CoA <=> Acetyl-CoA + H2O + Oxaloacetate (R00351, EC 2.3.3.1). Catalysed by citrate synthase: Syn6312_2520.
(2) Citrate => Isocitrate. Citrate <=> cis-Aconitate + H2O (R01325, EC 4.2.1.3). Catalysed by aconitate hydratase 2 / 2-methylisocitrate dehydratase: Syn6312_2992. Then: Isocitrate <=> cis-Aconitate + H2O (R01900, EC 4.2.1.3). Catalysed by aconitate hydratase 2 / 2-methylisocitrate dehydratase: Syn6312_2992. Alternatively: Citrate <=> Isocitrate (R01324, EC 4.2.1.3). Catalysed by aconitate hydratase 2 / 2-methylisocitrate dehydratase: Syn6312_2992.
(3) Isocitrate => 2-Oxoglutarate. Isocitrate + NAD+ <=> 2-Oxoglutarate + CO2 + NADH + H+ (R00709, EC 1.1.1.41). Catalysed by isocitrate dehydrogenase (NAD+): Syn6312_2221.

Reaction sequence 4
(1) 3-Methyl-2-oxobutanoic acid + Acetyl-CoA => alpha-Isopropylmalate. alpha-Isopropylmalate + CoA <=> Acetyl-CoA + 3-Methyl-2-oxobutanoic acid + H2O (R01213, EC 2.3.3.13). Catalysed by 2-isopropylmalate synthase: Syn6312_1391, Syn6312_1572.
(2) alpha-Isopropylmalate => (2R,3S)-3-Isopropylmalate. alpha-Isopropylmalate <=> 2-Isopropylmaleate + H2O (R03968, EC 4.2.1.33). Catalysed by 3-isopropylmalate/(R)-2-methylmalate dehydratase large subunit: Syn6312_1559; 3-isopropylmalate/(R)-2-methylmalate dehydratase small subunit: Syn6312_2270. Then: (2R,3S)-3-Isopropylmalate <=> 2-Isopropylmaleate + H2O (R04001, EC 4.2.1.33). Catalysed by 3-isopropylmalate/(R)-2-methylmalate dehydratase large subunit: Syn6312_1559; 3-isopropylmalate/(R)-2-methylmalate dehydratase small subunit: Syn6312_2270.
(3) (2R,3S)-3-Isopropylmalate => 4-Methyl-2-oxopentanoate. (2R,3S)-3-Isopropylmalate + NAD+ <=> (2S)-2-Isopropyl-3-oxosuccinate + NADH + H+ (R04426, EC 1.1.1.85). Catalysed by 3-isopropylmalate dehydrogenase: Syn6312_0612. Then: 4-Methyl-2-oxopentanoate + CO2 <=> (2S)-2-Isopropyl-3-oxosuccinate (R01652). Non-enzymatic.

Reaction sequence 5 (genes listed for only part of it)
(1) Pyruvate => (R)-2-Methylmalate. Reaction R07399. No gene is listed for this step.
(2) (R)-2-Methylmalate => 2-Methylmaleate. (R)-2-Methylmalate <=> 2-Methylmaleate + H2O (R03896, EC 4.2.1.35). Catalysed by 3-isopropylmalate/(R)-2-methylmalate dehydratase large subunit: Syn6312_1559; 3-isopropylmalate/(R)-2-methylmalate dehydratase small subunit: Syn6312_2270.
(3) 2-Methylmaleate => D-erythro-3-Methylmalate. 2-Methylmaleate + H2O <=> D-erythro-3-Methylmalate (R03898, EC 4.2.1.35). Catalysed by 3-isopropylmalate/(R)-2-methylmalate dehydratase large subunit: Syn6312_1559; 3-isopropylmalate/(R)-2-methylmalate dehydratase small subunit: Syn6312_2270.
(4) D-erythro-3-Methylmalate => 2-Oxobutanoate. 2-Oxobutanoate + CO2 + NADH + H+ <=> D-erythro-3-Methylmalate + NAD+ (R00994, EC 1.1.1.85). Catalysed by 3-isopropylmalate dehydrogenase: Syn6312_0612.

Further reactions
  L-Aspartate => 4-Phospho-L-aspartate. ATP + L-Aspartate <=> ADP + 4-Phospho-L-aspartate (R00480, EC 2.7.2.4). Catalysed by aspartate kinase: Syn6312_0243.
  4-Phospho-L-aspartate => L-Aspartate 4-semialdehyde. L-Aspartate 4-semialdehyde + Orthophosphate + NADP+ <=> 4-Phospho-L-aspartate + NADPH + H+ (R02291, EC 1.2.1.11). Catalysed by aspartate-semialdehyde dehydrogenase: Syn6312_3503.
  Links 2-Oxoglutarate + L-Phenylalanine and L-Glutamate + Phenylpyruvate. L-Phenylalanine + 2-Oxoglutarate <=> Phenylpyruvate + L-Glutamate (R00694, EC 2.6.1.1). Catalysed by aspartate aminotransferase: Syn6312_1480.
  Links 2-Oxoglutarate + L-Tyrosine and L-Glutamate + 3-(4-Hydroxyphenyl)pyruvate. L-Tyrosine + 2-Oxoglutarate <=> 3-(4-Hydroxyphenyl)pyruvate + L-Glutamate (R00734, EC 2.6.1.1). Catalysed by aspartate aminotransferase: Syn6312_1480.
  2-Oxoglutarate => Succinyl-CoA. 2-Oxoglutarate + CoA + NAD+ <=> Succinyl-CoA + CO2 + NADH + H+ (R08549, EC 1.2.1.105). Catalysed by dihydrolipoyl dehydrogenase: Syn6312_2283.
  2-Oxoadipate => Glutaryl-CoA. 2-Oxoadipate + CoA + NAD+ <=> Glutaryl-CoA + CO2 + NADH + H+ (R01933, EC 1.2.1.-). Catalysed by dihydrolipoyl dehydrogenase: Syn6312_2283.
  Pyruvate => Acetyl-CoA. Pyruvate + CoA + NAD+ <=> Acetyl-CoA + CO2 + NADH + H+ (R00209, EC 1.2.1.104). Catalysed by pyruvate dehydrogenase E1 component subunit alpha: Syn6312_1467; pyruvate dehydrogenase E1 component subunit beta: Syn6312_0124; dihydrolipoyl dehydrogenase: Syn6312_2283; pyruvate dehydrogenase E2 component (dihydrolipoyllysine-residue acetyltransferase): Syn6312_2351.
  (S)-2-Acetolactate => (R)-Acetoin. (S)-2-Acetolactate <=> (R)-Acetoin + CO2 (R02948, EC 4.1.1.5). Catalysed by acetolactate decarboxylase: Syn6312_3717.
  3-Methyl-2-oxobutanoic acid => 2-Methylpropanoyl-CoA. 3-Methyl-2-oxobutanoic acid + CoA + NAD+ <=> 2-Methylpropanoyl-CoA + CO2 + NADH + H+ (R01210, EC 1.2.1.25). Catalysed by dihydrolipoyl dehydrogenase: Syn6312_2283.
  2-Oxobutanoate <=> (S)-2-Aminobutanoate. (S)-2-Aminobutanoate + 2-Oxoglutarate <=> 2-Oxobutanoate + L-Glutamate (R10991, EC 2.6.1.42). Catalysed by branched-chain amino acid aminotransferase: Syn6312_0577, Syn6312_1280.
  (S)-3-Methyl-2-oxopentanoic acid => (S)-2-Methylbutanoyl-CoA. (S)-3-Methyl-2-oxopentanoic acid + CoA + NAD+ <=> (S)-2-Methylbutanoyl-CoA + CO2 + NADH + H+ (R03171, EC 1.2.1.25). Catalysed by dihydrolipoyl dehydrogenase: Syn6312_2283.
  Oxaloacetate <=> L-Aspartate. L-Aspartate + 2-Oxoglutarate <=> Oxaloacetate + L-Glutamate (R00355, EC 2.6.1.1). Catalysed by aspartate aminotransferase: Syn6312_1480.
  alpha-Isopropylmalate => (2R,3S)-3-Isopropylmalate. (2R,3S)-3-Isopropylmalate <=> alpha-Isopropylmalate (R10170, EC 4.2.1.33). Catalysed by 3-isopropylmalate/(R)-2-methylmalate dehydratase large subunit: Syn6312_1559; 3-isopropylmalate/(R)-2-methylmalate dehydratase small subunit: Syn6312_2270.
  (2R,3S)-3-Isopropylmalate => 4-Methyl-2-oxopentanoate. (2R,3S)-3-Isopropylmalate + NAD+ <=> 4-Methyl-2-oxopentanoate + CO2 + NADH + H+ (R10052, EC 1.1.1.85). Catalysed by 3-isopropylmalate dehydrogenase: Syn6312_0612.
  4-Methyl-2-oxopentanoate <=> L-Leucine. L-Leucine + 2-Oxoglutarate <=> 4-Methyl-2-oxopentanoate + L-Glutamate (R01090, EC 2.6.1.42). Catalysed by branched-chain amino acid aminotransferase: Syn6312_0577, Syn6312_1280.
  4-Methyl-2-oxopentanoate => 3-Methylbutanoyl-CoA. 4-Methyl-2-oxopentanoate + CoA + NAD+ <=> 3-Methylbutanoyl-CoA + CO2 + NADH + H+ (R01651, EC 1.2.1.25). Catalysed by dihydrolipoyl dehydrogenase: Syn6312_2283.
  2-(2'-Methylthio)ethylmalic acid <=> 3-(2'-Methylthio)ethylmalic acid (R08620, EC 4.2.1.170). Catalysed by 3-isopropylmalate/(R)-2-methylmalate dehydratase large subunit: Syn6312_1559.
  Links 2-Oxo-5-methylthiopentanoic acid and Homomethionine. 2-Oxo-5-methylthiopentanoic acid + L-Amino acid <=> Homomethionine + 2-Oxo acid (R08622, EC 2.6.1.-). Catalysed by branched-chain amino acid aminotransferase: Syn6312_0577, Syn6312_1280.
  2-(3'-Methylthio)propylmalic acid <=> 3-(3'-Methylthio)propylmalic acid (R08624, EC 4.2.1.170). Catalysed by 3-isopropylmalate/(R)-2-methylmalate dehydratase large subunit: Syn6312_1559.
  Links 2-Oxo-6-methylthiohexanoic acid and Dihomomethionine. 2-Oxo-6-methylthiohexanoic acid + L-Amino acid <=> Dihomomethionine + 2-Oxo acid (R08626, EC 2.6.1.-). Catalysed by branched-chain amino acid aminotransferase: Syn6312_0577, Syn6312_1280.
  2-(4'-Methylthio)butylmalic acid <=> 3-(4'-Methylthio)butylmalic acid (R08628, EC 4.2.1.170). Catalysed by 3-isopropylmalate/(R)-2-methylmalate dehydratase large subunit: Syn6312_1559.
  2-(5'-Methylthio)pentylmalic acid <=> 3-(5'-Methylthio)pentylmalic acid (R08634, EC 4.2.1.170). Catalysed by 3-isopropylmalate/(R)-2-methylmalate dehydratase large subunit: Syn6312_1559.
  2-(6'-Methylthio)hexylmalic acid <=> 3-(6'-Methylthio)hexylmalic acid (R08641, EC 4.2.1.170). Catalysed by 3-isopropylmalate/(R)-2-methylmalate dehydratase large subunit: Syn6312_1559.
  2-(7'-Methylthio)heptylmalic acid <=> 3-(7'-Methylthio)heptylmalic acid (R08645, EC 4.2.1.170). Catalysed by 3-isopropylmalate/(R)-2-methylmalate dehydratase large subunit: Syn6312_1559.

Name of this pathway: 2-Oxocarboxylic acid metabolism - Synechococcus sp. PCC 6312
KEGG pathway syne01210
Class: Pathway map

2-Oxocarboxylic acids, also called 2-oxo acids and alpha-keto acids, are the most elementary set of metabolites that includes pyruvate (2-oxopropanoate), 2-oxobutanoate, oxaloacetate (2-oxosuccinate) and 2-oxoglutarate. This diagram illustrates the architecture of chain extension and modification reaction modules for 2-oxocarboxylic acids. The chain extension module RM001 is a tricarboxylic pathway where acetyl-CoA derived carbon is used to extend the chain length by one. The chain modification modules RM002 (including RM032) and RM033, together with a reductive amination step (RC00006 or RC00036), generate basic and branched-chain amino acids, respectively. The modification module RM030 is used in the biosynthesis of glucosinolates, a class of plant secondary metabolites, for conversion to oxime followed by addition of thio-glucose moiety. Furthermore, the chain extension from 2-oxoadipate to 2-oxosuberate is followed by coenzyme B biosynthesis in methonogenic archaea.

Modules complete in this genome
  Valine/isoleucine biosynthesis, pyruvate => valine / 2-oxobutanoate => isoleucine (M00019)
  Ornithine biosynthesis, glutamate => ornithine (M00028)
  Citrate cycle, first carbon oxidation, oxaloacetate => 2-oxoglutarate (M00010)
  Leucine biosynthesis, 2-oxoisovalerate => 2-oxoisocaproate (M00432)
  Pyruvate oxidation, pyruvate => acetyl-CoA (M00307)

Related pathways
  Citrate cycle (TCA cycle); Arginine biosynthesis; Alanine, aspartate and glutamate metabolism; Glycine, serine and threonine metabolism; Cysteine and methionine metabolism; Valine, leucine and isoleucine biosynthesis; Lysine biosynthesis; Lysine degradation; Pyruvate metabolism; Propanoate metabolism; Methane metabolism
